PEP-dependent transporter in an organism or community that the file does not name
Subsystem of GCF_900114575.1 (pascalaldo/bigg_models_data), a genome-scale metabolic model of an organism or community that the file does not name. It holds 6 reactions and 26 genes.
The model file names no subsystems; reactions are grouped by the subsystem or pathway that their identifiers have in BiGG, VMH, KEGG or MetaCyc, so a group may be only a fragment of its pathway.

1. CELLBpts_2
   Cellobiose [extracellular space] + 2 H+ [cytosol] + Phosphoenolpyruvate [cytosol] => Cellobiose 6 phosphate C12H21O14P [cytosol] + Pyruvate [cytosol]
   Genes: CLOINNGCF_900114575_01690 or CLOINNGCF_900114575_09060 or (CLOINNGCF_900114575_01275 and CLOINNGCF_900114575_01280 and CLOINNGCF_900114575_16110) or (CLOINNGCF_900114575_03275 and CLOINNGCF_900114575_09055 and CLOINNGCF_900114575_09060) or (CLOINNGCF_900114575_08960 and CLOINNGCF_900114575_09000 and CLOINNGCF_900114575_15270)

2. DACHpts
   Diacetylchitobiose [extracellular space] + Phosphoenolpyruvate [cytosol] => Diacetylchitobiose-6-phosphate [cytosol] + Pyruvate [cytosol]
   Genes: CLOINNGCF_900114575_08055 and CLOINNGCF_900114575_08060 and CLOINNGCF_900114575_08065

3. FUCpts
   L-fuculose [extracellular space] + Phosphoenolpyruvate [cytosol] => L-Fuculose 1-phosphate [cytosol] + Pyruvate [cytosol]

4. GLCADpts
   Alpha D-glucose [extracellular space] + Phosphoenolpyruvate [cytosol] => Alpha-D-glucose 6 phosphate [cytosol] + Pyruvate [cytosol]
   Genes: CLOINNGCF_900114575_08700 or CLOINNGCF_900114575_12565 or CLOINNGCF_900114575_16770 or CLOINNGCF_900114575_16785 or (CLOINNGCF_900114575_12575 and CLOINNGCF_900114575_16770)

5. D-sorbitol transport via PEP:Pyr PTS (SBTpts)
   Phosphoenolpyruvate [cytosol] + D-Sorbitol [extracellular space] => Pyruvate [cytosol] + D-Sorbitol 6-phosphate [cytosol]
   Genes: (CLOINNGCF_900114575_02350 and CLOINNGCF_900114575_05810) or (CLOINNGCF_900114575_00345 and CLOINNGCF_900114575_07865 and CLOINNGCF_900114575_07870) or (CLOINNGCF_900114575_00315 and CLOINNGCF_900114575_07860 and CLOINNGCF_900114575_07865 and CLOINNGCF_900114575_07870)

6. TGTpts
   Phosphoenolpyruvate [cytosol] + Tagatose [extracellular space] => Pyruvate [cytosol] + D-Tagatose 6-phosphate [cytosol]
   Genes: CLOINNGCF_900114575_15380

Genes: CLOINNGCF_900114575_01690, CLOINNGCF_900114575_09060, CLOINNGCF_900114575_01275, CLOINNGCF_900114575_01280, CLOINNGCF_900114575_16110, CLOINNGCF_900114575_03275, CLOINNGCF_900114575_09055, CLOINNGCF_900114575_08960, CLOINNGCF_900114575_09000, CLOINNGCF_900114575_15270, CLOINNGCF_900114575_08055, CLOINNGCF_900114575_08060, CLOINNGCF_900114575_08065, CLOINNGCF_900114575_08700, CLOINNGCF_900114575_12565, CLOINNGCF_900114575_16770, CLOINNGCF_900114575_16785, CLOINNGCF_900114575_12575, CLOINNGCF_900114575_02350, CLOINNGCF_900114575_05810, CLOINNGCF_900114575_00345, CLOINNGCF_900114575_07865, CLOINNGCF_900114575_07870, CLOINNGCF_900114575_00315, CLOINNGCF_900114575_07860, CLOINNGCF_900114575_15380